GCA_900200035.1 (dienerlab/2026_strain_course): L-idonate degradation
Organism: an organism or community that the file does not name
3 reactions and 2 genes.

reaction | equation | compartment | EC | gene rule | PMID
ATP:D-Gluconate 6-phosphotransferase | ATP + GLCN → H+ + ADP + 6-Phospho-D-gluconate | cytosol | 2.7.1.12 | FZTC01000052_1_70 | -
D-Gluconate:NAD+ 5-oxidoreductase | NAD + GLCN ⇌ H+ + NADH + 5-Dehydrogluconate | cytosol | 1.1.1.69 | FZTC01000015_1_153 | -
D-Gluconate:NADP+ 5-oxidoreductase | NADP + GLCN ⇌ H+ + NADPH + 5-Dehydrogluconate | cytosol | 1.1.1.69 | FZTC01000015_1_153 | -